One subsystem of AGORA2 Escherichia coli KTE130, a genome-scale metabolic model of Escherichia coli KTE130, version 2.01: 4 reactions and 8 genes.

- Geranyl diphosphate + H2O ⇌ (3R)-Linalool + Diphosphate in the cytosol. geranyl-diphosphate diphosphate-lyase [(3R)-linalool-forming], encoded by WP_000424181.1 or A1YG_RS16350.
- H2O + NAD+ + trans-Citral ⇌ Geranic acid + 2 H+ + NADH in the cytosol. geranial:NAD+ oxidoreductase, encoded by A1YG_RS02920 or WP_000799956.1.
- 3-Hydroxy-5-methylhex-4-enoyl-CoA + NAD+ ⇌ 5-Methyl-3-oxo-4-hexenoyl-CoA + H+ + NADH in the cytosol. 3-hydroxy-5-methylhex-4-enoyl-CoA:NAD+ oxidoreductase, encoded by A1YG_RS00790 or A1YG_RS08760.
- 3-Hydroxy-3-(4-methylpent-3-en-1-yl)glutaryl-CoA ⇌ 7-Methyl-3-oxo-6-octenoyl-CoA + Acetate in the cytosol. 3-hydroxy-3-(4-methylpent-3-en-1-yl)glutaryl-CoA acetate-lyase, encoded by WP_000224714.1 or A1YG_RS03910.

Subsystem: Geraniol degradation